Reactions with no subsystem in Escherichia coli P0302293 7
Subsystem of AGORA2 Escherichia coli P0302293 7, a genome-scale metabolic model of Escherichia coli P0302293 7, version 2.01. It holds 38 reactions and 12 genes.

1. ATP synthase (four protons for one ATP), periplasmatic
   ADP [cytosol] + 4 proton [periplasm] + hydrogenphosphate [cytosol] -> ATP [cytosol] + Water [cytosol] + 3 proton [cytosol]

2. cytochrome oxidase bd (ubiquinol-8: 2 protons), periplasmatic
   2 proton [cytosol] + 0.5 O2 [cytosol] + Ubiquinol-8 [cytosol] -> Water [cytosol] + 2 proton [periplasm] + Ubiquinone-8 [cytosol]

3. formate dehydrogenase (quinone-8: 2 protons), periplasmatic
   Formate [cytosol] + 3 proton [cytosol] + Ubiquinone-8 [cytosol] -> Carbon dioxide [cytosol] + 2 proton [periplasm] + Ubiquinol-8 [cytosol]

4. FMNH2-dependent monooxygenase, EC 1.14.14.5
   Reduced FMN + Isethionic acid + O2 -> FMN + glycolaldehyde + Water + proton + Sulfite  (cytosol)
   Genes: ECP03022937_RS05090

5. FMNH2-dependent monooxygenase (methanesulfonate), EC 1.14.14.34, 1.14.14.5, 1.14.14.
   Reduced FMN + methanesulfonate + O2 -> formaldehyde + FMN + Water + proton + Sulfite  (cytosol)
   Genes: ECP03022937_RS05090

6. FMNH2-dependent monooxygenase (ethanesulfonate)
   ethanesulfonate + Reduced FMN + O2 -> Acetaldehyde + FMN + Water + proton + Sulfite  (cytosol)
   Genes: ECP03022937_RS05090

7. FMNH2-dependent monooxygenase (butanesulfonate), EC 1.14.14.5
   butanesulfonate + Reduced FMN + O2 -> Butanal + FMN + Water + proton + Sulfite  (cytosol)
   Genes: ECP03022937_RS05090

8. FMN-dependent monooxygenase (hexanesulfonate)
   Reduced FMN + hexanesulfonate + O2 -> FMN + Water + proton + hexanal + Sulfite  (cytosol)
   Genes: ECP03022937_RS05090

9. FMNH2-dependent monooxygenase (sulfoacetate)
   Reduced FMN + O2 + sulfoacetate -> FMN + glyoxylate + Water + proton + Sulfite  (cytosol)
   Genes: ECP03022937_RS05090

10. frdo, EC 1.18.1.2
   Reduced ferredoxin + Nicotinamide adenine dinucleotide phosphate -> Oxidized ferredoxin + proton + Nicotinamide adenine dinucleotide phosphate - reduced  (cytosol)
   Genes: ECP03022937_RS21895

11. hydrogen:ferredoxin oxidoreductase, EC 1.12.7.2
   Reduced ferredoxin -> Oxidized ferredoxin + Hydrogen  (cytosol)

12. hydrogenase (ubiquinone-8: 2 protons), periplasmatic
   Hydrogen [cytosol] + 2 proton [cytosol] + Ubiquinone-8 [cytosol] -> 2 proton [periplasm] + Ubiquinol-8 [cytosol]

13. Hydrogenase (menaquinone8: 2 protons), periplasmatic
   Hydrogen [cytosol] + 2 proton [cytosol] + Menaquinone 8 [cytosol] -> 2 proton [periplasm] + Menaquinol 8 [cytosol]

14. Cytochrome oxidase, proton pump (Menaquinol), periplasmatic
   4 proton [cytosol] + Menaquinol 8 [cytosol] + 0.5 O2 [cytosol] -> Water [cytosol] + 4 proton [periplasm] + Menaquinone 8 [cytosol]

15. NADH dehydrogenase (menaquinone-8 & 0 protons), EC 1.6.5.3
   proton + Menaquinone 8 + Nicotinamide adenine dinucleotide - reduced -> Menaquinol 8 + Nicotinamide adenine dinucleotide  (cytosol)
   Genes: ECP03022937_RS06245

16. cytochrome oxidase bd (menaquinol-8: 2 protons), periplasmatic
   2 proton [cytosol] + Menaquinol 8 [cytosol] + 0.5 O2 [cytosol] -> Water [cytosol] + 2 proton [periplasm] + Menaquinone 8 [cytosol]

17. bio1
   0.0079397 10-Formyltetrahydrofolate + 0.0079397 2-Demethylmenaquinone 8 + 0.0079397 5-Methyltetrahydrofolate + 0.0079397 acyl carrier protein + 0.0018061 Peptidoglycan polymer (n subunits) + 0.0079397 Adenosylcobalamin + 0.26756 L-alanine + 0.0079397 S-Adenosyl-L-methionine + 0.1934 L-arginine + 0.14833 L-asparagine + 0.14833 L-aspartate + 41.2914 ATP + 0.0079397 calcium(2+) + 0.0079397 Chloride + 0.0085871 cardiolipin (tetraoctadecanoyl, n-C18:0) + 0.0085871 cardiolipin (14-methyl-hexadecanoyl, anteiso-C17) + 0.0085871 cardiolipin (15-methyl-hexadecanoyl, iso-C17) + 0.0079397 Coenzyme A + 0.0079397 Co2+ + 0.025039 core oligosaccharide lipid A + 0.026124 CTP + 0.0079397 Cu2+ + 0.056954 L-cysteine + 0.013248 dATP + 0.013625 dCTP + 0.013625 dGTP + DNA replication + 0.02504 dTDP-L-rhamnose + 0.013248 dTTP + 0.0079397 Flavin adenine dinucleotide oxidized + 0.0079397 Fe2+ + 0.0079397 Fe3+ + 0.261 L-glutamine + 0.261 L-glutamate + 0.40933 Glycine + 0.0079397 Reduced glutathione + 0.042403 GTP + 41.257 proton + 0.081948 L-histidine + 0.27043 L-isoleucine + 0.0079397 potassium + 0.02504 KDO(2)-lipid IV(A) with laurate + 0.34746 L-leucine + 0.3237 L-lysine + 0.1135 L-methionine + 0.0079397 magnesium + 0.0079397 Mn2+ + 0.0079397 Menaquinone 8 + 0.0079397 Nicotinamide adenine dinucleotide + 0.0079397 Nicotinamide adenine dinucleotide phosphate + 0.0085871 phosphatidylethanolamine (dioctadecanoyl, n-C18:0) + 0.0085871 Phosphatidylethanolamine (14-methyl-hexadecanoyl, anteiso-C17) + 0.0085871 Phosphatidylethanolamine (15-methyl-hexadecanoyl, iso-C17) + 0.0085871 Phosphatidylglycerol (dioctadecanoyl, n-C18:0) + 0.0085871 Phosphatidylglycerol (14-methyl-hexadecanoyl, anteiso-C17) + 0.0085871 Phosphatidylglycerol (15-methyl-hexadecanoyl, iso-C17) + 0.17619 L-phenylalanine + 0.0079397 Protoheme + 0.16103 L-proline + Protein biosynthesis + 0.0079397 Putrescine + 0.0079397 Pyridoxal 5-phosphate + 0.0079397 Ubiquinone-8 + 0.0079397 Riboflavin + RNA transcription + 0.21675 L-serine + 0.0079397 Siroheme + 0.0079397 sulfate + 0.0079397 Spermidine + 0.0079397 5,6,7,8-Tetrahydrofolate + 0.0079397 Thiamine diphosphate + 0.18684 L-threonine + 0.054496 L-tryptophan + 0.11104 L-tyrosine + 0.0018061 Undecaprenyl diphosphate + 0.028225 UTP + 0.30772 L-valine + 0.0079397 Zinc -> 0.0072242 Peptidoglycan polymer (n-1 subunits) + 41.257 ADP + 0.0079397 apoprotein + Produced biomass + 0.0079397 Cobinamide + 0.0079397 5,6-Dimethylbenzimidazole + 45.354 Water + 41.2491 hydrogenphosphate + 0.18489 Diphosphate  (cytosol)

18. Dimethyl sulfoxide reductase (Menaquinol 8), EC 1.8.5.3
   Dimethyl sulfoxide + Menaquinol 8 -> Dimethyl sulfide + Water + Menaquinone 8  (cytosol)
   Genes: ECP03022937_RS04885 and ECP03022937_RS04880 and ECP03022937_RS04890

19. Dimethyl sulfoxide reductase (Menaquinol), periplasmatic
   Dimethyl sulfoxide [periplasm] + Menaquinol 8 [cytosol] -> Dimethyl sulfide [periplasm] + Water [periplasm] + Menaquinone 8 [cytosol]

20. Ammonia-forming cytochrome c nitrite reductase, periplasmic (Menaquinol), periplasmatic
   2 proton [periplasm] + 3 Menaquinol 8 [cytosol] + Nitrite [periplasm] -> 2 Water [periplasm] + 3 Menaquinone 8 [cytosol] + Ammonium [periplasm]

21. Nitrate reductase (Menaquinol-8), periplasmatic
   2 proton [cytosol] + Menaquinol 8 [cytosol] + Nitrate [cytosol] -> Water [cytosol] + 2 proton [periplasm] + Menaquinone 8 [cytosol] + Nitrite [cytosol]

22. nitrite Reductase (NADH), EC 1.7.1.15
   5 proton + 3 Nicotinamide adenine dinucleotide - reduced + Nitrite -> 2 Water + 3 Nicotinamide adenine dinucleotide + Ammonium  (cytosol)
   Genes: 1125643.3.3654_51.peg

23. Nitrite reductase (NADP), EC 1.7.1.4
   5 proton + 3 Nicotinamide adenine dinucleotide phosphate - reduced + Nitrite -> 2 Water + 3 Nicotinamide adenine dinucleotide phosphate + Ammonium  (cytosol)
   Genes: 1125643.3.3654_51.peg

24. Cytochrome c nitrite reductase, EC 1.7.2.2
   6 Ferricytochrome c + 2 Water + Ammonium <-> 6 Ferrocytochrome C + 8 proton + Nitrite  (cytosol)
   Genes: ECP03022937_RS22710

25. Respiratory nitrate reductase, periplasmic (Menaquinol), periplasmatic
   Menaquinol 8 [cytosol] + Nitrate [periplasm] -> Water [periplasm] + Menaquinone 8 [cytosol] + Nitrite [periplasm]

26. Ammonia-forming cytochrome c nitrite reductase, periplasmic (Ubiquinol), periplasmatic
   2 proton [periplasm] + Nitrite [periplasm] + 3 Ubiquinol-8 [cytosol] -> 2 Water [periplasm] + Ammonium [periplasm] + 3 Ubiquinone-8 [cytosol]

27. Trimethylamine N-oxide reductase (menaquinol 8), EC 1.6.6.9
   proton + Menaquinol 8 + Trimethylamine N-oxide -> Water + Menaquinone 8 + trimethylamine  (cytosol)
   Genes: ECP03022937_RS04885 and ECP03022937_RS04890 and ECP03022937_RS04880

28. Trimethylamine N-oxide reductase menaquinol 8 (extracellular) irreversible, periplasmatic
   proton [periplasm] + Menaquinol 8 [cytosol] + Trimethylamine N-oxide [periplasm] -> Water [periplasm] + Menaquinone 8 [cytosol] + trimethylamine [periplasm]

29. Trimethylamine N-oxide reductase demethylmenaquinol 8 (extracellular), periplasmatic
   2-Demethylmenaquinol 8 [cytosol] + proton [periplasm] + Trimethylamine N-oxide [periplasm] <-> 2-Demethylmenaquinone 8 [cytosol] + Water [periplasm] + trimethylamine [periplasm]

30. Hydrogenase (Demethylmenaquinone-8: 2 protons), EC 1.12.99.6
   2-Demethylmenaquinone 8 + Hydrogen -> 2-Demethylmenaquinol 8  (cytosol)
   Genes: (ECP03022937_RS17115 or ECP03022937_RS05290) and (ECP03022937_RS05285 or ECP03022937_RS17130)

31. Dimethyl sulfoxide reductase (Demethylmenaquinol 8), EC 1.8.5.3
   2-Demethylmenaquinol 8 + Dimethyl sulfoxide -> 2-Demethylmenaquinone 8 + Dimethyl sulfide + Water  (cytosol)
   Genes: ECP03022937_RS04890 and ECP03022937_RS04880 and ECP03022937_RS04885

32. NADH dehydrogenase (demethylmenaquinone-8 & 0 protons), EC 1.6.5.3
   2-Demethylmenaquinone 8 + proton + Nicotinamide adenine dinucleotide - reduced -> 2-Demethylmenaquinol 8 + Nicotinamide adenine dinucleotide  (cytosol)
   Genes: ECP03022937_RS06245

33. Dimethyl sulfoxide reductase (2-demethylmenaquinone), periplasmatic
   2-Demethylmenaquinol 8 [cytosol] + Dimethyl sulfoxide [periplasm] -> 2-Demethylmenaquinone 8 [cytosol] + Dimethyl sulfide [periplasm] + Water [periplasm]

34. Trimethylamine N-oxide reductase (demethylmenaquinol 8), EC 1.6.6.9
   2-Demethylmenaquinol 8 + proton + Trimethylamine N-oxide -> 2-Demethylmenaquinone 8 + Water + trimethylamine  (cytosol)
   Genes: ECP03022937_RS04885 and ECP03022937_RS04880 and ECP03022937_RS04890

35. NADH dehydrogenase (ubiquinone-8 ), EC 1.6.5.3
   proton + Nicotinamide adenine dinucleotide - reduced + Ubiquinone-8 -> Nicotinamide adenine dinucleotide + Ubiquinol-8  (cytosol)
   Genes: ECP03022937_RS06245

36. NADH dehydrogenase (ubiquinone-8 & 3.5 protons), periplasmatic
   4.5 proton [cytosol] + Nicotinamide adenine dinucleotide - reduced [cytosol] + Ubiquinone-8 [cytosol] -> 3.5 proton [periplasm] + Nicotinamide adenine dinucleotide [cytosol] + Ubiquinol-8 [cytosol]

37. Nitrate reductase (Ubiquinol-8), periplasmatic
   2 proton [cytosol] + Nitrate [cytosol] + Ubiquinol-8 [cytosol] -> Water [cytosol] + 2 proton [periplasm] + Nitrite [cytosol] + Ubiquinone-8 [cytosol]

38. Respiratory nitrate reductase, periplasmic (Ubiquinol), periplasmatic
   Nitrate [periplasm] + Ubiquinol-8 [cytosol] -> Water [periplasm] + Nitrite [periplasm] + Ubiquinone-8 [cytosol]

Genes: ECP03022937_RS04885, ECP03022937_RS04880, ECP03022937_RS04890, ECP03022937_RS05090, ECP03022937_RS21895, ECP03022937_RS17115, ECP03022937_RS05290, ECP03022937_RS05285, ECP03022937_RS17130, ECP03022937_RS06245, 1125643.3.3654_51.peg, ECP03022937_RS22710